One subsystem of Path2Models BMID000000142412, a genome-scale metabolic model of Singulisphaera acidiphila (strain ATCC BAA-1392 / DSM 18658 / VKM B-2454 / MOB10): 4 reactions and 4 genes.
The model assigns no subsystems; reactions are grouped by the KEGG pathway of their KEGG reaction, so a group may be only a fragment of its pathway. Arrows are two-way because the pipeline did not curate directions.

1. R08034, EC 1.12.7.2, 1.12.99.6, 1.2.7.1, 1.2.7.4, 1.2.99.2, 2.1.1.245
   2,4-Diamino-6-nitrotoluene <-> 2,4-Diamino-6-hydroxylaminotoluene  (intracellular)
   Genes: Sinac_4492 or Sinac_4493
   KEGG R08034

2. R08042, EC 1.-.-.-
   H2O + 2-hydroxylamino-4,6-dinitrotoluene + 2 NAD(+) <-> 2 H(+) + 2 NADH(2-) + 2,4,6-trinitrotoluene  (intracellular)
   Genes: Sinac_4441 or Sinac_6293
   KEGG R08042

3. R08017, EC 1.-.-.-
   2 H(+) + 2 NADH(2-) + 2,4,6-trinitrotoluene <-> 4-hydroxylamino-2,6-dinitrotoluene + H2O + 2 NAD(+)  (intracellular)
   Genes: Sinac_4441 or Sinac_6293
   KEGG R08017

4. R08014, EC 1.-.-.-, 1.7.1.-
   2 H(+) + 2,4,6-trinitrotoluene + 2 NADPH <-> 4-hydroxylamino-2,6-dinitrotoluene + H2O + 2 NADP(+)  (intracellular)
   Genes: Sinac_4441 or Sinac_6293
   KEGG R08014

Subsystem: Nitrotoluene degradation